Biosynthesis of cofactors - Numenius arquata (Eurasian curlew)
KEGG pathway narq01240
Organism: Numenius arquata (Eurasian curlew) (Eukaryotes > Animals > Birds > other Neoaves)
Projected from a reference pathway through KEGG orthologs, so not all of it need apply to this organism.
Only part of this genome's gene assignments is listed here.
Class: Pathway map

Adenine ribonucleotide biosynthesis, IMP => ADP,ATP (module M00049, complete in this genome):
(1) IMP => N6-(1,2-Dicarboxyethyl)-AMP. GTP + IMP + L-Aspartate <=> GDP + Orthophosphate + N6-(1,2-Dicarboxyethyl)-AMP (R01135, EC 6.3.4.4). Catalysed by adenylosuccinate synthase: ADSS1 (141465834), ADSS2 (141475845).
(2) N6-(1,2-Dicarboxyethyl)-AMP => AMP. N6-(1,2-Dicarboxyethyl)-AMP <=> Fumarate + AMP (R01083, EC 4.3.2.2). Catalysed by adenylosuccinate lyase: ADSL (141474916).
(3) AMP => ADP. ATP + AMP <=> 2 ADP (R00127, EC 2.7.4.3). Catalysed by adenylate kinase: AK6 (141477378). Alternatively: Nucleoside triphosphate + AMP <=> NDP + ADP (R00333, EC 2.7.4.10). Catalysed by nucleoside-triphosphate--adenylate kinase: AK3 (141477233).
(4) ADP => ATP. ATP + NDP <=> ADP + Nucleoside triphosphate (R00331, EC 2.7.4.6). Catalysed by nucleoside-diphosphate kinase: NME6 (141462673), NME4 (141471777), NME3 (141471778), NME7 (141471831), 141473017, 141473018.

Pyrimidine ribonucleotide biosynthesis, UMP => UDP/UTP,CDP/CTP (module M00052, complete in this genome):
(1) UMP <=> UDP. ATP + UMP <=> ADP + UDP (R00158, EC 2.7.4.14). Catalysed by UMP-CMP kinase: CMPK1 (141467552).
(2) UDP <=> UTP. ATP + UDP <=> ADP + UTP (R00156, EC 2.7.4.6). Catalysed by nucleoside-diphosphate kinase: NME6, NME4, NME3, NME7, 141473017, 141473018.
(3) UTP => CTP. ATP + UTP + Ammonia <=> ADP + Orthophosphate + CTP (R00571, EC 6.3.4.2). Catalysed by CTP synthase: CTPS2 (141472507), CTPS1 (141474181). Alternatively: ATP + UTP + L-Glutamine + H2O <=> ADP + Orthophosphate + CTP + L-Glutamate (R00573, EC 6.3.4.2). Catalysed by CTP synthase: CTPS2, CTPS1.
(4) CTP <=> CDP. ATP + CDP <=> ADP + CTP (R00570, EC 2.7.4.6). Catalysed by nucleoside-diphosphate kinase: NME6, NME4, NME3, NME7, 141473017, 141473018.

Molybdenum cofactor biosynthesis, GTP => molybdenum cofactor (module M00880, complete in this genome):
(1) GTP => (8S)-3',8-Cyclo-7,8-dihydroguanosine 5'-triphosphate. GTP + S-Adenosyl-L-methionine + Reduced acceptor <=> (8S)-3',8-Cyclo-7,8-dihydroguanosine 5'-triphosphate + 5'-Deoxyadenosine + L-Methionine + Acceptor (R09394, EC 4.1.99.22). Catalysed by GTP 3',8-cyclase / cyclic pyranopterin monophosphate synthase: MOCS1 (141478927).
(2) (8S)-3',8-Cyclo-7,8-dihydroguanosine 5'-triphosphate => Precursor Z. (8S)-3',8-Cyclo-7,8-dihydroguanosine 5'-triphosphate + H2O <=> Precursor Z + Diphosphate (R11372, EC 4.6.1.17). Catalysed by GTP 3',8-cyclase / cyclic pyranopterin monophosphate synthase: MOCS1.
(3) Precursor Z => Molybdopterin. Precursor Z + 2 Thiocarboxy-[sulfur-carrier protein] <=> Molybdopterin + 2 Sulfur-carrier protein (R09395, EC 2.8.1.12). Catalysed by molybdopterin synthase catalytic subunit: 141476851.
(4) Molybdopterin => Adenylated molybdopterin. ATP + Molybdopterin <=> Diphosphate + Adenylated molybdopterin (R09726, EC 2.7.7.75). Catalysed by gephyrin: GPHN (141466062).
(5) Adenylated molybdopterin => Molybdoenzyme molybdenum cofactor. Adenylated molybdopterin + Molybdate <=> Molybdoenzyme molybdenum cofactor + AMP + H2O (R09735, EC 2.10.1.1). Catalysed by gephyrin: GPHN.

Glutathione biosynthesis, glutamate => glutathione (module M00118, complete in this genome):
(1) L-Glutamate => gamma-L-Glutamyl-L-cysteine. ATP + L-Glutamate + L-Cysteine <=> ADP + Orthophosphate + gamma-L-Glutamyl-L-cysteine (R00894, EC 6.3.2.2). Catalysed by glutamate---cysteine ligase catalytic subunit: GCLC (141468250); glutamate---cysteine ligase regulatory subunit: GCLM (141467723).
(2) gamma-L-Glutamyl-L-cysteine => Glutathione. ATP + gamma-L-Glutamyl-L-cysteine + Glycine <=> ADP + Orthophosphate + Glutathione (R00497, EC 6.3.2.3). Catalysed by glutathione synthase: GSS (141471261).

Lipoic acid biosynthesis, animals and bacteria, octanoyl-ACP => dihydrolipoyl-H => dihydrolipoyl-E2 (module M00883, complete in this genome):
(1) Octanoyl-[acp] => [Glycine cleavage system H]-N6-octanoyl-L-lysine. Reaction R12428.
(2) [Glycine cleavage system H]-N6-octanoyl-L-lysine => Dihydrolipoylprotein. [Glycine cleavage system H]-N6-octanoyl-L-lysine + [Fe-S] cluster scaffold protein carrying a [4Fe-4S]2+ cluster + 2 S-Adenosyl-L-methionine + 2 Reduced [2Fe-2S] ferredoxin + 8 H+ <=> Dihydrolipoylprotein + [Fe-S] cluster scaffold protein + 2 Hydrogen sulfide + 4 Fe2+ + 2 L-Methionine + 2 5'-Deoxyadenosine + 2 Oxidized [2Fe-2S] ferredoxin (R12424, EC 2.8.1.8). Catalysed by lipoyl synthase: LIAS (141469160).
(3) Dihydrolipoylprotein => Enzyme N6-(dihydrolipoyl)lysine. Dihydrolipoylprotein + Lipoyl-carrier protein E2 <=> Glycine cleavage system H + Enzyme N6-(dihydrolipoyl)lysine (R12432, EC 2.3.1.204). Catalysed by lipoyltransferase 1: LIPT1 (141470654).

Ubiquinone biosynthesis, eukaryotes, 4-hydroxybenzoate + polyprenyl-PP => ubiquinone (module M00128, partly present):
(1) 4-Hydroxybenzoate + all-trans-Polyprenyl diphosphate => 4-Hydroxy-3-polyprenylbenzoate. all-trans-Polyprenyl diphosphate + 4-Hydroxybenzoate <=> 4-Hydroxy-3-polyprenylbenzoate + Diphosphate (R05000, EC 2.5.1.39). Catalysed by 4-hydroxybenzoate polyprenyltransferase: COQ2 (141469421).
(2) 4-Hydroxy-3-polyprenylbenzoate => 3,4-Dihydroxy-5-polyprenylbenzoate. Reaction R08770.
(3) 3,4-Dihydroxy-5-polyprenylbenzoate => 3-Methoxy-4-hydroxy-5-polyprenylbenzoate. 3,4-Dihydroxy-5-polyprenylbenzoate + S-Adenosyl-L-methionine <=> 3-Methoxy-4-hydroxy-5-polyprenylbenzoate + S-Adenosyl-L-homocysteine (R08771, EC 2.1.1.114). Catalysed by polyprenyldihydroxybenzoate methyltransferase / 3-demethylubiquinol 3-O-methyltransferase: COQ3 (141466544).
(4) 3-Methoxy-4-hydroxy-5-polyprenylbenzoate => 2-Polyprenyl-6-methoxyphenol. 3-Methoxy-4-hydroxy-5-polyprenylbenzoate <=> 2-Polyprenyl-6-methoxyphenol + CO2 (R08772, EC 4.1.1.130). Catalysed by 4-hydroxy-3-methoxy-5-polyprenylbenzoate decarboxylase: COQ4 (141473504).
(5) 2-Polyprenyl-6-methoxyphenol => 2-Methoxy-6-all-trans-polyprenyl-1,4-benzoquinol. Reaction R13426.
(6) 2-Methoxy-6-all-trans-polyprenyl-1,4-benzoquinol => 5-Methoxy-2-methyl-3-(all-trans-polyprenyl)benzene-1,4-diol. S-Adenosyl-L-methionine + 2-Methoxy-6-all-trans-polyprenyl-1,4-benzoquinol <=> S-Adenosyl-L-homocysteine + 5-Methoxy-2-methyl-3-(all-trans-polyprenyl)benzene-1,4-diol (R09737, EC 2.1.1.201). Catalysed by 2-methoxy-6-polyprenyl-1,4-benzoquinol methylase: COQ5 (141472333).
(7) 5-Methoxy-2-methyl-3-(all-trans-polyprenyl)benzene-1,4-diol => 2-Polyprenyl-3-methyl-6-methoxy-1,4-benzoquinone. Reaction R13456.
(8) 2-Polyprenyl-3-methyl-6-methoxy-1,4-benzoquinone => 2-Polyprenyl-3-methyl-5-hydroxy-6-methoxy-1,4-benzoquinone. 2-Polyprenyl-3-methyl-6-methoxy-1,4-benzoquinone + NADH + Oxygen <=> 2-Polyprenyl-3-methyl-5-hydroxy-6-methoxy-1,4-benzoquinone + NAD+ + H2O (R13408, EC 1.14.13.253). Catalysed by 3-demethoxyubiquinone 3-hydroxylase (NADH): COQ7 (141471705).
(9) 2-Polyprenyl-3-methyl-5-hydroxy-6-methoxy-1,4-benzoquinone => Ubiquinone. 2-Polyprenyl-3-methyl-5-hydroxy-6-methoxy-1,4-benzoquinone + S-Adenosyl-L-methionine <=> Ubiquinone + S-Adenosyl-L-homocysteine (R08781, EC 2.1.1.64). Catalysed by polyprenyldihydroxybenzoate methyltransferase / 3-demethylubiquinol 3-O-methyltransferase: COQ3.

Ascorbate biosynthesis, animals, glucose-1P => ascorbate (module M00129, partly present):
(1) D-Glucose 1-phosphate => UDP-glucose. UTP + D-Glucose 1-phosphate <=> Diphosphate + UDP-glucose (R00289, EC 2.7.7.9). Catalysed by UTP--glucose-1-phosphate uridylyltransferase: UGP2 (141466725).
(2) UDP-glucose => UDP-glucuronate. UDP-glucose + H2O + 2 NAD+ <=> UDP-glucuronate + 2 NADH + 2 H+ (R00286, EC 1.1.1.22). Catalysed by UDPglucose 6-dehydrogenase: UGDH (141469223).
(3) UDP-glucuronate => beta-D-Glucuronoside. UDP-glucuronate + ROH <=> UDP + beta-D-Glucuronoside (R01383, EC 2.4.1.17). Catalysed by glucuronosyltransferase: 141464319.
(4) beta-D-Glucuronoside => D-Glucuronate. H2O + beta-D-Glucuronoside <=> D-Glucuronate + Alcohol (R01478, EC 3.2.1.31). Catalysed by beta-glucuronidase: GUSB (141473286).
(5) D-Glucuronate => L-Gulonate. L-Gulonate + NADP+ <=> D-Glucuronate + NADPH + H+ (R01481, EC 1.1.1.2). Catalysed by alcohol dehydrogenase (NADP+): AKR1A1 (141467928).
(6) L-Gulonate => L-Gulono-1,4-lactone. Reaction R02933.
(7) L-Gulono-1,4-lactone => Ascorbate. L-Gulono-1,4-lactone + Oxygen <=> L-xylo-Hexulonolactone + Hydrogen peroxide (R03184, EC 1.1.3.8). Catalysed by L-gulonolactone oxidase: 141468558. Then: Ascorbate <=> L-xylo-Hexulonolactone (R00647). Non-enzymatic. Alternatively: L-Gulono-1,4-lactone + Oxygen <=> Ascorbate + Hydrogen peroxide (R10053, EC 1.1.3.8). Catalysed by L-gulonolactone oxidase: 141468558.

De novo pyrimidine biosynthesis, glutamine (+ PRPP) => UMP (module M00051, partly present):
(1) L-Glutamine => Carbamoyl phosphate. 2 ATP + L-Glutamine + HCO3- + H2O <=> 2 ADP + Orthophosphate + L-Glutamate + Carbamoyl phosphate (R00575, EC 6.3.5.5). Catalysed by carbamoyl-phosphate synthase / aspartate carbamoyltransferase / dihydroorotase: CAD (141468826).
(2) Carbamoyl phosphate => N-Carbamoyl-L-aspartate. Carbamoyl phosphate + L-Aspartate <=> Orthophosphate + N-Carbamoyl-L-aspartate (R01397, EC 2.1.3.2). Catalysed by carbamoyl-phosphate synthase / aspartate carbamoyltransferase / dihydroorotase: CAD.
(3) N-Carbamoyl-L-aspartate => (S)-Dihydroorotate. (S)-Dihydroorotate + H2O <=> N-Carbamoyl-L-aspartate (R01993, EC 3.5.2.3). Catalysed by carbamoyl-phosphate synthase / aspartate carbamoyltransferase / dihydroorotase: CAD.
(4) (S)-Dihydroorotate => Orotate. (S)-Dihydroorotate + Quinone <=> Orotate + Hydroquinone (R01868, EC 1.3.5.2). Catalysed by dihydroorotate dehydrogenase: DHODH (141471507).
(5) Orotate + 5-Phospho-alpha-D-ribose 1-diphosphate => Orotidine 5'-phosphate. Orotidine 5'-phosphate + Diphosphate <=> Orotate + 5-Phospho-alpha-D-ribose 1-diphosphate (R01870, EC 2.4.2.10). Catalysed by uridine monophosphate synthetase: UMPS (141463226).
(6) Orotidine 5'-phosphate => UMP. Orotidine 5'-phosphate <=> UMP + CO2 (R00965, EC 4.1.1.23). Catalysed by uridine monophosphate synthetase: UMPS.

Heme biosynthesis, plants and bacteria, glutamate => heme (module M00121, partly present):
(1) L-Glutamate => L-Glutamyl-tRNA(Glu). tRNA(Glu) + L-Glutamate + ATP <=> L-Glutamyl-tRNA(Glu) + Diphosphate + AMP (R05578, EC 6.1.1.17). Catalysed by glutamyl-tRNA synthetase: EARS2 (141471862); bifunctional glutamyl/prolyl-tRNA synthetase: EPRS1 (141479687).
(2) L-Glutamyl-tRNA(Glu) => (S)-4-Amino-5-oxopentanoate. Reaction R04109.
(3) (S)-4-Amino-5-oxopentanoate => 5-Aminolevulinate. Reaction R02272.
(4) 5-Aminolevulinate => Porphobilinogen. 2 5-Aminolevulinate <=> Porphobilinogen + 2 H2O (R00036, EC 4.2.1.24). Catalysed by porphobilinogen synthase: ALAD (141473634).
(5) Porphobilinogen => Hydroxymethylbilane. 4 Porphobilinogen + H2O <=> Hydroxymethylbilane + 4 Ammonia (R00084, EC 2.5.1.61). Catalysed by hydroxymethylbilane synthase: HMBS (141474582).
(6) Hydroxymethylbilane => Uroporphyrinogen III. Hydroxymethylbilane <=> Uroporphyrinogen III + H2O (R03165, EC 4.2.1.75). Catalysed by uroporphyrinogen-III synthase: UROS (141472148).
(7) Uroporphyrinogen III => Coproporphyrinogen III. Uroporphyrinogen III <=> Coproporphyrinogen III + 4 CO2 (R03197, EC 4.1.1.37). Catalysed by uroporphyrinogen decarboxylase: UROD (141467738).
(8) Coproporphyrinogen III => Protoporphyrinogen IX. Coproporphyrinogen III + Oxygen <=> Protoporphyrinogen IX + 2 CO2 + 2 H2O (R03220, EC 1.3.3.3). Catalysed by coproporphyrinogen III oxidase: CPOX (141467377).
(9) Protoporphyrinogen IX => Protoporphyrin. Reaction R03222 or R09489 or R12605.
(10) Protoporphyrin => Heme. Reaction R00310.

Lipoic acid biosynthesis, plants and bacteria, octanoyl-ACP => dihydrolipoyl-E2/H (module M00881, partly present):
(1) Octanoyl-[acp] => [Lipoyl-carrier protein E2]-N6-octanoyl-L-lysine. Octanoyl-[acp] + Lipoyl-carrier protein E2 <=> [Lipoyl-carrier protein E2]-N6-octanoyl-L-lysine + Acyl-carrier protein (R12427, EC 2.3.1.181). Catalysed by lipoyltransferase 1: LIPT1.
(2) [Lipoyl-carrier protein E2]-N6-octanoyl-L-lysine => Enzyme N6-(dihydrolipoyl)lysine. [Lipoyl-carrier protein E2]-N6-octanoyl-L-lysine + [Fe-S] cluster scaffold protein carrying a [4Fe-4S]2+ cluster + 2 S-Adenosyl-L-methionine + 2 Reduced [2Fe-2S] ferredoxin + 8 H+ <=> Enzyme N6-(dihydrolipoyl)lysine + [Fe-S] cluster scaffold protein + 2 Hydrogen sulfide + 4 Fe2+ + 2 L-Methionine + 2 5'-Deoxyadenosine + 2 Oxidized [2Fe-2S] ferredoxin (R12423, EC 2.8.1.8). Catalysed by lipoyl synthase: LIAS.
(3) From the substrate of step 1: Octanoyl-[acp] => [Glycine cleavage system H]-N6-octanoyl-L-lysine. Reaction R12428.
(4) [Glycine cleavage system H]-N6-octanoyl-L-lysine => Dihydrolipoylprotein. Reaction R12424 (LIAS), as in step 2 of module M00883.

C1-unit interconversion, eukaryotes (module M00141, partly present):
(1) Tetrahydrofolate => 5,10-Methylenetetrahydrofolate. 5,10-Methylenetetrahydrofolate + Glycine + H2O <=> Tetrahydrofolate + L-Serine (R00945, EC 2.1.2.1). Catalysed by glycine hydroxymethyltransferase: SHMT1 (141471660), SHMT2 (141476273).
(2) 5,10-Methylenetetrahydrofolate <=> 5,10-Methenyltetrahydrofolate. Reaction R01220 or R01218.
(3) 5,10-Methenyltetrahydrofolate <=> 10-Formyltetrahydrofolate. Reaction R01655.
(4) 10-Formyltetrahydrofolate => Tetrahydrofolate. Tetrahydrofolate + Formate + ATP <=> ADP + Orthophosphate + 10-Formyltetrahydrofolate (R00943, EC 6.3.4.3). Catalysed by monofunctional C1-tetrahydrofolate synthase, mitochondrial: MTHFD1L (141462533).

Further reactions:
  Malonyl-[acp] methyl ester => 3-Ketoglutaryl-[acp] methyl ester. Malonyl-[acp] methyl ester + Malonyl-[acyl-carrier protein] <=> 3-Ketoglutaryl-[acp] methyl ester + CO2 + Acyl-carrier protein (R10115, EC 2.3.1.179). Catalysed by 3-oxoacyl-[acyl-carrier-protein] synthase II: OXSM (141466820).
  Glutaryl-[acp] methyl ester => 3-Ketopimeloyl-[acp] methyl ester. Glutaryl-[acp] methyl ester + Malonyl-[acyl-carrier protein] <=> 3-Ketopimeloyl-[acp] methyl ester + CO2 + Acyl-carrier protein (R10119, EC 2.3.1.179). Catalysed by 3-oxoacyl-[acyl-carrier-protein] synthase II: OXSM.
  FMN => FAD. ATP + FMN <=> Diphosphate + FAD (R00161, EC 2.7.7.2). Catalysed by FAD synthetase: FLAD1 (141475965).
  Cob(II)yrinate a,c diamide => Adenosyl cobyrinate a,c diamide. 2 ATP + 2 Cob(II)yrinate a,c diamide + [Reduced NADPH---hemoprotein reductase] <=> 2 Triphosphate + 2 Adenosyl cobyrinate a,c diamide + [Oxidized NADPH---hemoprotein reductase] (R12184, EC 2.5.1.17). Catalysed by cob(I)alamin adenosyltransferase: MMAB (141472540).
  L-Tryptophan => L-Formylkynurenine. L-Tryptophan + Oxygen <=> L-Formylkynurenine (R00678, EC 1.13.11.11, 1.13.11.52). Catalysed by tryptophan 2,3-dioxygenase: TDO2 (141464503); indoleamine 2,3-dioxygenase: IDO2 (141475620).
  3-Hydroxy-L-kynurenine => 3-Hydroxyanthranilate. 3-Hydroxy-L-kynurenine + H2O <=> 3-Hydroxyanthranilate + L-Alanine (R02668, EC 3.7.1.3). Catalysed by kynureninase: KYNU (141463171).
  Nicotinate D-ribonucleotide => Deamino-NAD+. ATP + Nicotinate D-ribonucleotide <=> Diphosphate + Deamino-NAD+ (R03005, EC 2.7.7.1, 2.7.7.18). Catalysed by nicotinamide mononucleotide adenylyltransferase: NMNAT2 (141467677), NMNAT3 (141468894), NMNAT1 (141473886).
  Deamino-NAD+ => NAD+. ATP + Deamino-NAD+ + L-Glutamine + H2O <=> AMP + Diphosphate + NAD+ + L-Glutamate (R00257, EC 6.3.5.1). Catalysed by NAD+ synthase (glutamine-hydrolysing): 141465927.
  D-Mannose 6-phosphate <=> D-Mannose 1-phosphate (R01818, EC 5.4.2.8). Catalysed by phosphomannomutase: PMM2 (141471623), PMM1 (141479178).
  D-Mannose 1-phosphate => GDP-mannose. GTP + D-Mannose 1-phosphate <=> Diphosphate + GDP-mannose (R00885, EC 2.7.7.13). Catalysed by mannose-1-phosphate guanylyltransferase: GMPPA (141463033), GMPPB (141467317), 141478162.
  Glycine => 5-Aminolevulinate. Succinyl-CoA + Glycine <=> 5-Aminolevulinate + CoA + CO2 (R00830, EC 2.3.1.37). Catalysed by 5-aminolevulinate synthase: ALAS1 (141467170).
  Dihydropteroate => Dihydrofolate. ATP + Dihydropteroate + L-Glutamate <=> ADP + Orthophosphate + Dihydrofolate (R02237, EC 6.3.2.17). Catalysed by folylpolyglutamate synthase: FPGS (141473585).
  Dihydrofolate <=> Tetrahydrofolate. Tetrahydrofolate + NAD+ <=> Dihydrofolate + NADH + H+ (R00936, EC 1.5.1.3). Catalysed by dihydrofolate reductase: DHFR (141476894).
  Dihydrofolate <=> Tetrahydrofolate. Tetrahydrofolate + NADP+ <=> Dihydrofolate + NADPH + H+ (R00939, EC 1.5.1.3). Catalysed by dihydrofolate reductase: DHFR.
  2-Oxo-3-hydroxy-4-phosphobutanoate <=> O-Phospho-4-hydroxy-L-threonine. O-Phospho-4-hydroxy-L-threonine + 2-Oxoglutarate <=> 2-Oxo-3-hydroxy-4-phosphobutanoate + L-Glutamate (R05085, EC 2.6.1.52). Catalysed by phosphoserine aminotransferase: PSAT1 (141477094).
  (R)-4'-Phosphopantothenoyl-L-cysteine => Pantetheine 4'-phosphate. (R)-4'-Phosphopantothenoyl-L-cysteine <=> Pantetheine 4'-phosphate + CO2 (R03269, EC 4.1.1.36). Catalysed by phosphopantothenoylcysteine decarboxylase: PPCDC (141470301).
  Thiamine => Thiamin diphosphate. ATP + Thiamine <=> AMP + Thiamin diphosphate (R00619, EC 2.7.6.2). Catalysed by thiamine pyrophosphokinase: TPK1 (141463845).
  L-Valine <=> 3-Methyl-2-oxobutanoic acid. L-Valine + 2-Oxoglutarate <=> 3-Methyl-2-oxobutanoic acid + L-Glutamate (R01214, EC 2.6.1.42). Catalysed by branched-chain amino acid aminotransferase: BCAT1 (141475285).
  Pantothenate => D-4'-Phosphopantothenate. ATP + Pantothenate <=> ADP + D-4'-Phosphopantothenate (R03018, EC 2.7.1.33). Catalysed by type II pantothenate kinase: PANK2 (141464483), PANK1 (141469082), PANK3 (141470029).
  Phylloquinol => Vitamin K1 epoxide. Gla protein + Vitamin K1 epoxide + H2O <=> Gla protein precursor + Phylloquinol + CO2 + Oxygen (R05144, EC 4.1.1.90). Catalysed by vitamin K-dependent gamma-carboxylase: GGCX (141475779).
  Vitamin K1 epoxide => Phylloquinone. Phylloquinone + Oxidized dithiothreitol + H2O <=> Vitamin K1 epoxide + Dithiothreitol (R03511, EC 1.17.4.4). Catalysed by vitamin-K-epoxide reductase (warfarin-sensitive): VKORC1L1 (141473258).
  Heme => Heme O. Heme + H2O + trans,trans-Farnesyl diphosphate <=> Heme O + Diphosphate (R07411, EC 2.5.1.141). Catalysed by heme o synthase: COX10 (141472877).
  GTP => 7,8-Dihydroneopterin 3'-triphosphate. GTP + H2O <=> 7,8-Dihydroneopterin 3'-triphosphate + Formate (R00424, EC 3.5.4.16). Catalysed by GTP cyclohydrolase IA: GCH1 (141465954).
  7,8-Dihydroneopterin 3'-triphosphate => 6-Pyruvoyltetrahydropterin. 7,8-Dihydroneopterin 3'-triphosphate <=> 6-Pyruvoyltetrahydropterin + Triphosphate (R04286, EC 4.2.3.12). Catalysed by 6-pyruvoyltetrahydropterin/6-carboxytetrahydropterin synthase: PTS (141474497).
  6-Pyruvoyltetrahydropterin => Tetrahydrobiopterin. Tetrahydrobiopterin + 2 NADP+ <=> 6-Pyruvoyltetrahydropterin + 2 NADPH + 2 H+ (R08208, EC 1.1.1.153). Catalysed by sepiapterin reductase: SPR (141464965).
  Menaquinol => 2,3-Epoxymenaquinone. 2,3-Epoxymenaquinone + Gla protein + H2O <=> Menaquinol + Gla protein precursor + CO2 + Oxygen (R09991, EC 4.1.1.90). Catalysed by vitamin K-dependent gamma-carboxylase: GGCX.
  2,3-Epoxymenaquinone => Menaquinone. 2,3-Epoxymenaquinone + Dithiothreitol <=> Menaquinone + Oxidized dithiothreitol + H2O (R09992, EC 1.17.4.4). Catalysed by vitamin-K-epoxide reductase (warfarin-sensitive): VKORC1L1.
  NAD+ => NADP+. ATP + NAD+ <=> ADP + NADP+ (R00104, EC 2.7.1.23). Catalysed by NAD+ kinase: NADK (141473957).
  Dihydrofolate <=> Folate. Dihydrofolate + NAD+ <=> Folate + NADH + H+ (R02235, EC 1.5.1.3). Catalysed by dihydrofolate reductase: DHFR.
  Folate => Tetrahydrofolate. Tetrahydrofolate + 2 NAD+ <=> Folate + 2 NADH + 2 H+ (R00937, EC 1.5.1.3). Catalysed by dihydrofolate reductase: DHFR.
  Tetrahydrofolate <=> THF-L-glutamate. ATP + Tetrahydrofolate + L-Glutamate <=> ADP + Orthophosphate + THF-L-glutamate (R00942, EC 6.3.2.17). Catalysed by folylpolyglutamate synthase: FPGS.
  Folate => Tetrahydrofolate. Tetrahydrofolate + 2 NADP+ <=> Folate + 2 NADPH + 2 H+ (R00940, EC 1.5.1.3). Catalysed by dihydrofolate reductase: DHFR.
  Dihydrofolate <=> Folate. Dihydrofolate + NADP+ <=> Folate + NADPH + H+ (R02236, EC 1.5.1.3). Catalysed by dihydrofolate reductase: DHFR.
  Enzyme N6-(dihydrolipoyl)lysine <=> Enzyme N6-(lipoyl)lysine. Enzyme N6-(dihydrolipoyl)lysine + NAD+ <=> Enzyme N6-(lipoyl)lysine + NADH + H+ (R07618, EC 1.8.1.4). Catalysed by dihydrolipoyl dehydrogenase: DLD (141462646).
  beta-Carotene => Retinal. beta-Carotene + Oxygen <=> 2 Retinal (R00032, EC 1.13.11.63). Catalysed by beta-carotene 15,15'-dioxygenase: BCO1 (141471396).
  Pyridoxal <=> Pyridoxal phosphate. Pyridoxal phosphate + H2O <=> Pyridoxal + Orthophosphate (R00173, EC 3.1.3.74). Catalysed by pyridoxal phosphatase: PDXP (141479695); pyridoxal phosphate phosphatase PHOSPHO2: PHOSPHO2 (141463154).
  Pyridoxal <=> Pyridoxal phosphate. ATP + Pyridoxal <=> ADP + Pyridoxal phosphate (R00174, EC 2.7.1.35). Catalysed by pyridoxine kinase: PDXK (141466920).
  L-Methionine => S-Adenosyl-L-methionine. Orthophosphate + Diphosphate + S-Adenosyl-L-methionine <=> ATP + L-Methionine + H2O (R00177, EC 2.5.1.6). Catalysed by S-adenosylmethionine synthetase: MAT1A (141469340), MAT2B (141470190), MAT2A (141475788), 141476987.
  Nicotinate => Nicotinate D-ribonucleotide. Nicotinate D-ribonucleotide + Diphosphate + ADP + Orthophosphate <=> Nicotinate + 5-Phospho-alpha-D-ribose 1-diphosphate + ATP + H2O + H+ (R01724, EC 6.3.4.21). Catalysed by nicotinate phosphoribosyltransferase: NAPRT (141462887).
  Cob(I)alamin => Cobamide coenzyme. ATP + Cob(I)alamin <=> Triphosphate + Cobamide coenzyme (R01492, EC 2.5.1.17). Catalysed by cob(I)alamin adenosyltransferase: MMAB.
  Pyridoxine <=> Pyridoxine phosphate. ATP + Pyridoxine <=> ADP + Pyridoxine phosphate (R01909, EC 2.7.1.35). Catalysed by pyridoxine kinase: PDXK.
  Pyridoxine <=> Pyridoxine phosphate. Pyridoxine + Orthophosphate <=> Pyridoxine phosphate + H2O (R01911, EC 3.1.3.74). Catalysed by pyridoxal phosphatase: PDXP; pyridoxal phosphate phosphatase PHOSPHO2: PHOSPHO2.
  L-Cysteine => [Enzyme]-S-sulfanylcysteine. [Enzyme]-cysteine + L-Cysteine <=> [Enzyme]-S-sulfanylcysteine + L-Alanine (R07460, EC 2.8.1.7). Catalysed by cysteine desulfurase: NFS1 (141470668).
  7,8-Dihydrobiopterin => Tetrahydrobiopterin. Tetrahydrobiopterin + NADP+ <=> 7,8-Dihydrobiopterin + NADPH + H+ (R11765, EC 1.5.1.3). Catalysed by dihydrofolate reductase: DHFR.
  THF-polyglutamate <=> THF-polyglutamate. ATP + THF-polyglutamate(n) + L-Glutamate <=> ADP + Orthophosphate + THF-polyglutamate(n+1) (R04241, EC 6.3.2.17). Catalysed by folylpolyglutamate synthase: FPGS.
  THF-polyglutamate => Tetrahydrofolate. THF-polyglutamate + (n-1) H2O <=> Tetrahydrofolate + (n-1) L-Glutamate (R04242, EC 3.4.19.9). Catalysed by gamma-glutamyl hydrolase: GGH (141463964).

Modules complete in this genome:
  Adenine ribonucleotide biosynthesis, IMP => ADP,ATP (M00049)
  Pyrimidine ribonucleotide biosynthesis, UMP => UDP/UTP,CDP/CTP (M00052)
  Glutathione biosynthesis, glutamate => glutathione (M00118)
  Tetrahydrobiopterin biosynthesis, GTP => BH4 (M00842)
  Lipoic acid biosynthesis, eukaryotes, octanoyl-ACP => dihydrolipoyl-H (M00882)
  Lipoic acid biosynthesis, animals and bacteria, octanoyl-ACP => dihydrolipoyl-H => dihydrolipoyl-E2 (M00883)
  Molybdenum cofactor biosynthesis, GTP => molybdenum cofactor (M00880)
